Model Exported from COBRA Toolbox (emilpaulitz/PCM), a genome-scale metabolic model of an organism or community that the file does not name: subsystems with one or two reactions (part 2 of 2)

MetaCyc:4-aminobenzoate biosynthesis I
1. chorismate:L-glutamine aminotransferase; 2.6.1.85 (R01716)
   Glutamine + H+, proton + Chorismate -> Glutamate + 4-Amino-4-deoxychorismate  (chloroplast)
   Genes: ATSus_1_2G28100
2. 4-amino-4-deoxychorismate pyruvate-lyase; 4.1.3.38 (R05553)
   4-Amino-4-deoxychorismate -> Pyruvate + H+, proton + 4-Aminobenzoate; p-ABA  (chloroplast)
   Genes: (ATSus_1_1G32880 and ATSus_1_2G28860 and At3g55870) or (ATSus_1_1G32880 and ATSus_1_2G28860 and At5g05730) or (ATSus_1_2G28860 and ATSus_1_5G56550 and At3g55870) or (ATSus_1_2G28860 and ATSus_1_5G56550 and At5g05730)

MetaCyc:tetrahydrofolate biosynthesis II
1. chorismate:L-glutamine aminotransferase; 2.6.1.85 (R01716)
   Glutamine + H+, proton + Chorismate -> Glutamate + 4-Amino-4-deoxychorismate  (chloroplast)
   Genes: ATSus_1_2G28100
2. 4-amino-4-deoxychorismate pyruvate-lyase; 4.1.3.38 (R05553)
   4-Amino-4-deoxychorismate -> Pyruvate + H+, proton + 4-Aminobenzoate; p-ABA  (chloroplast)
   Genes: (ATSus_1_1G32880 and ATSus_1_2G28860 and At3g55870) or (ATSus_1_1G32880 and ATSus_1_2G28860 and At5g05730) or (ATSus_1_2G28860 and ATSus_1_5G56550 and At3g55870) or (ATSus_1_2G28860 and ATSus_1_5G56550 and At5g05730)

MetaCyc:adenine and adenosine salvage II
1. AMP:diphosphate phospho-D-ribosyltransferase (R00190), EC 2.4.2.7
   Diphosphate, Pyrophosphate + Adenosine 5-monophosphate <-> 5-Phosphoribosyl 1-pyrophosphate + Adenine  (chloroplast)
   Genes: At1g27450

MetaCyc:S-methyl-5-thio-alpha-D-ribose 1-phosphate degradation I
1. 2-oxoglutaramate amidohydrolase (R00269), EC 3.5.1.111, 3.5.1.3
   H2O, water + 2-Oxoglutaramate -> Ammonia + alpha-Ketoglutarate, 2-Oxoglutarate + H+, proton  (chloroplast)
   Genes: At5g12040
   Note: Imported from aragem model, gpr from Uniprot

MetaCyc:3-(4-hydroxyphenyl)pyruvate biosynthesis
1. L-tyrosine:2-oxoglutarate aminotransferase (R00734), EC 2.6.1.1, 2.6.1.9
   alpha-Ketoglutarate, 2-Oxoglutarate + H+, proton + L-Tyrosine <-> Glutamate + 3-(4-Hydroxyphenyl)pyruvate  (chloroplast)
   Genes: At1g71920 or At2g22250 or At4g31990 or At5g10330 or At5g11520

MetaCyc:L-tyrosine degradation I
1. L-tyrosine:2-oxoglutarate aminotransferase (R00734), EC 2.6.1.1, 2.6.1.9
   alpha-Ketoglutarate, 2-Oxoglutarate + H+, proton + L-Tyrosine <-> Glutamate + 3-(4-Hydroxyphenyl)pyruvate  (chloroplast)
   Genes: At1g71920 or At2g22250 or At4g31990 or At5g10330 or At5g11520
2. 4-hydroxyphenylpyruvate:oxygen oxidoreductase (hydroxylating,decarboxylating); 1.13.11.27 (R02521)
   O2, oxygen + 3-(4-Hydroxyphenyl)pyruvate -> CO2, carbon dioxide + Homogentisate  (chloroplast)
   Genes: At1g06570

MetaCyc:gamma-glutamyl cycle
1. L-cysteinylglycine dipeptidase (R00899), EC 3.4.11.1, 3.4.11.2, 3.4.11.23, 3.4.13.-
   H2O, water + Cys-Gly -> Glycine + Cysteine  (chloroplast)
   Genes: At4g30910 or At4g30920
   Note: Imported from aragem model, gpr from Uniprot

MetaCyc:glutathione degradation
1. L-cysteinylglycine dipeptidase (R00899), EC 3.4.11.1, 3.4.11.2, 3.4.11.23, 3.4.13.-
   H2O, water + Cys-Gly -> Glycine + Cysteine  (chloroplast)
   Genes: At4g30910 or At4g30920
   Note: Imported from aragem model, gpr from Uniprot

MetaCyc:pyrimidine salvage pathway
1. GTP:uridine 5'-phosphotransferase (R00968), EC 2.7.1.48
   Guanosine triphosphate + Uridine -> Guanosine diphosphate + H+, proton + Uridine 5-phosphate  (chloroplast)
   Genes: At3g27190 or At5g40870
   Note: Imported from aragem model, gpr from Uniprot
2. UMP:diphosphate phospho-alpha-D-ribosyltransferase (R00966), EC 2.4.2.9
   Diphosphate, Pyrophosphate + Uridine 5-phosphate <-> Uracil + 5-Phosphoribosyl 1-pyrophosphate  (chloroplast)
   Genes: At3g53900

MetaCyc:myo-inositol biosynthesis
1. 1D-myo-inositol-3-phosphate lyase (isomerizing) (R07324), EC 5.5.1.4
   D-Glucose 6-phosphate -> 1D-myo-Inositol 3-phosphate  (chloroplast)
2. 1D-myo-inositol 3-phosphate phosphohydrolase (R01187), EC 3.1.3.25
   H2O, water + 1D-myo-Inositol 3-phosphate -> Orthophosphate + 2 H+, proton + myo-Inositol  (chloroplast)
   Genes: At1g31190 or At4g39120
   Note: Imported from aragem model, gpr from Uniprot

MetaCyc:guanosine deoxyribonucleotides de novo biosynthesis I
1. ATP:dGDP phosphotransferase (R01857), EC 2.7.4.6
   Adenosine 5-triphosphate + H+, proton + dGDP -> Adenosine 5-diphosphate + dGTP  (chloroplast)
   Genes: At4g11010 or At4g23900 or At5g63310

MetaCyc:methylglyoxal degradation I
1. (R)-S-Lactoylglutathione methylglyoxal-lyase (isomerizing) (R02530), EC 4.4.1.5
   (R)-S-Lactoylglutathione <-> Glutathione + H+, proton + Methylglyoxal  (chloroplast)
   Genes: At1g67280

MetaCyc:methylglyoxal degradation VIII
1. (R)-S-Lactoylglutathione methylglyoxal-lyase (isomerizing) (R02530), EC 4.4.1.5
   (R)-S-Lactoylglutathione <-> Glutathione + H+, proton + Methylglyoxal  (chloroplast)
   Genes: At1g67280

MetaCyc:glycine betaine biosynthesis III (plants)
1. p-cumic alcohol:NAD+ oxidoreductase (R02565), EC 1.2.1.8
   H2O, water + Nicotinamide adenine dinucleotide + Betaine aldehyde <-> Nicotinamide adenine dinucleotide - reduced + 2 H+, proton + Betaine  (chloroplast)
   Genes: At1g74920
   Note: Imported from aragem model, gpr from Uniprot

MetaCyc:hydroxymethylpyrimidine salvage
1. ATP:4-amino-5-hydroxymethyl-2-methylpyrimidine 5-phosphotransferase (R03471), EC 2.7.1.49
   Adenosine 5-triphosphate + H+, proton + 4-Amino-5-hydroxymethyl-2-methylpyrimidine -> Adenosine 5-diphosphate + 4-Amino-2-methyl-5-(phosphooxymethyl)pyrimidine  (chloroplast)
   Genes: At1g22940
   Note: Imported from aragem model, gpr from Uniprot
2. ATP:4-amino-2-methyl-5-phosphomethylpyrimidine phosphotransferase (R04509), EC 2.7.4.7
   Adenosine 5-triphosphate + 4-Amino-2-methyl-5-(phosphooxymethyl)pyrimidine -> Adenosine 5-diphosphate + 2 H+, proton + 4-Amino-5-hydroxymethyl-2-methylpyrimidine diphosphate  (chloroplast)
   Note: Imported from aragem model, gpr from Uniprot

MetaCyc:4-amino-2-methyl-5-diphosphomethylpyrimidine biosynthesis I
1. 5-amino-1-(5-phospho-D-ribosyl)imidazole formate-lyase (decarboxylating, 4-amino-2-methyl-5-phosphomethylpyrimidine-forming) (R03472), EC 4.1.99.17
   S-Adenosylmethionine + 5-Aminoimidazole ribonucleotide <-> Formate + L-Methionine + H+, proton + 5'-Deoxyadenosine + 4-Amino-2-methyl-5-(phosphooxymethyl)pyrimidine + CO  (chloroplast)
   Genes: At2g29630
2. ATP:4-amino-2-methyl-5-phosphomethylpyrimidine phosphotransferase (R04509), EC 2.7.4.7
   Adenosine 5-triphosphate + 4-Amino-2-methyl-5-(phosphooxymethyl)pyrimidine -> Adenosine 5-diphosphate + 2 H+, proton + 4-Amino-5-hydroxymethyl-2-methylpyrimidine diphosphate  (chloroplast)
   Note: Imported from aragem model, gpr from Uniprot

MetaCyc:selenate reduction
1. ATP:selenate adenylyltransferase (R04929), EC 2.7.7.4
   Adenosine 5-triphosphate + H+, proton + Selenate -> Diphosphate, Pyrophosphate + Adenylyl selenate  (chloroplast)
   Genes: At1g19920 or At3g22890 or At4g14680 or At5g43780
   Note: Imported from aragem model, gpr from Uniprot

Carotenoid biosynthesis
1. 7,9,7',9'-tetracis-lycopene cis-trans-isomerase (R07512), EC 5.2.1.13
   7,9,7',9'-tetracis-Lycopene -> Lycopene  (chloroplast)
   Genes: At1g06820
   Note: Imported from aragem model, gpr from Uniprot

MetaCyc:trans-lycopene biosynthesis II (oxygenic phototrophs and green sulfur bacteria)
1. 7,9,7',9'-tetracis-lycopene cis-trans-isomerase (R07512), EC 5.2.1.13
   7,9,7',9'-tetracis-Lycopene -> Lycopene  (chloroplast)
   Genes: At1g06820
   Note: Imported from aragem model, gpr from Uniprot
2. 9,15,9'-tricis-zeta-carotene cis-trans-isomerase (R09655), EC 5.2.1.12
   9,15,9'-tricis-zeta-Carotene <-> 9,9'-dicis-zeta-Carotene  (chloroplast)
   Genes: At1g10830

MetaCyc:nonaprenyl diphosphate biosynthesis I
1. geranyl-diphosphate:isopentenyl-diphosphate transtransferase (adding 7 isopentenyl units) (R09250), EC 2.5.1.84
   3 H+, proton + 7 [PR0101] Isopentenyl_diphosphate + Geranyl_diphosphate -> 7 Diphosphate, Pyrophosphate + all-trans-Nonaprenyl diphosphate  (chloroplast)
   Note: Imported from aragem model, gpr from Uniprot

MetaCyc:nonaprenyl diphosphate biosynthesis II
1. geranylgeranyl-diphosphate:isopentenyl-diphosphate transtransferase (adding 5 isopentenyl units; 2.5.1.85 (R09251)
   3 H+, proton + 5 [PR0101] Isopentenyl_diphosphate + Geranylgeranyl_diphosphate -> 5 Diphosphate, Pyrophosphate + all-trans-Nonaprenyl diphosphate  (chloroplast)
   Genes: At1g17050 or At1g78510

MetaCyc:L-arginine degradation I (arginase pathway)
1. L-arginine amidinohydrolase (R00551), EC 3.5.3.1
   H2O, water + L-Arginine <-> L-Ornithine + Urea  (chloroplast)
   Genes: At4g08870
   Note: Imported from aragem model, gpr from Uniprot
2. L-ornithine:2-oxo-acid aminotransferase (R00667), EC 2.6.1.13
   alpha-Ketoglutarate, 2-Oxoglutarate + L-Ornithine + H+, proton <-> Glutamate + L-glutamic  (chloroplast)
   Note: Evidence and GPR from Uniprot or BRENDA

MetaCyc:putrescine biosynthesis III
1. L-arginine amidinohydrolase (R00551), EC 3.5.3.1
   H2O, water + L-Arginine <-> L-Ornithine + Urea  (chloroplast)
   Genes: At4g08870
   Note: Imported from aragem model, gpr from Uniprot

MetaCyc:salicylate biosynthesis I
1. chorismate hydroxymutase (R01717), EC 5.4.4.2
   2 H+, proton + Chorismate <-> Isochorismate  (chloroplast)
   Genes: At1g18870 or At1g74710

MetaCyc:salicylate biosynthesis II
1. chorismate hydroxymutase (R01717), EC 5.4.4.2
   2 H+, proton + Chorismate <-> Isochorismate  (chloroplast)
   Genes: At1g18870 or At1g74710

Salicylic acid biosynthesis
1. chorismate hydroxymutase (R01717), EC 5.4.4.2
   2 H+, proton + Chorismate <-> Isochorismate  (chloroplast)
   Genes: At1g18870 or At1g74710
2. Isochorismate transporter, precursor for SA production (Tr_IC)
   Isochorismate [chloroplast] -> Isochorismate [cytosol]

MetaCyc:trehalose biosynthesis I
1. UDP-glucose:D-glucose-6-phosphate 1-alpha-D-glucosyltransferase (R00836), EC 2.4.1.15
   UDP-Glucose + D-Glucose 6-phosphate -> Uridine diphosphate + H+, proton + alpha,alpha'-Trehalose 6-phosphate  (chloroplast)
   Note: Evidence and GPR from Uniprot or BRENDA
2. trehalose-6-phosphate phosphohydrolase (R02778), EC 3.1.3.12
   H2O, water + alpha,alpha'-Trehalose 6-phosphate -> Orthophosphate + 2 H+, proton + alpha,alpha-Trehalose  (chloroplast)
   Note: Imported from aragem model, gpr from Uniprot

MetaCyc:pyrimidine nucleobases salvage I
1. UMP:diphosphate phospho-alpha-D-ribosyltransferase (R00966), EC 2.4.2.9
   Diphosphate, Pyrophosphate + Uridine 5-phosphate <-> Uracil + 5-Phosphoribosyl 1-pyrophosphate  (chloroplast)
   Genes: At3g53900

MetaCyc:putrescine biosynthesis I
1. L-arginine carboxy-lyase (agmatine-forming) (R00566), EC 4.1.1.19
   L-Arginine -> CO2, carbon dioxide + Agmatine  (chloroplast)
   Genes: At2g16500 or At4g34710
   Note: Imported from aragem model, gpr from Uniprot
2. agmatine amidinohydrolase (R01157), EC 3.5.3.11
   H2O, water + Agmatine -> Urea + Putrescine  (chloroplast)
   Genes: At4g08870
   Note: Imported from aragem model, gpr from Uniprot

MetaCyc:putrescine biosynthesis II
1. L-arginine carboxy-lyase (agmatine-forming) (R00566), EC 4.1.1.19
   L-Arginine -> CO2, carbon dioxide + Agmatine  (chloroplast)
   Genes: At2g16500 or At4g34710
   Note: Imported from aragem model, gpr from Uniprot

MetaCyc:homocysteine and cysteine interconversion
1. O-succinyl-L-homoserine succinate-lyase (adding cysteine) (R03260), EC 2.5.1.48
   Cysteine + O-Succinyl-L-homoserine <-> Cystathionine + Succinate  (chloroplast)
   Note: Imported from aragem model, gpr from Uniprot
2. L-serine hydro-lyase (adding homocysteine; L-cystathionine-forming) (R01290), EC 4.2.1.22
   Serine + Homocysteine <-> H2O, water + Cystathionine  (chloroplast)
   Note: Evidence and GPR from Uniprot or BRENDA

MetaCyc:acetyl-CoA biosynthesis from citrate
1. acetyl-CoA:oxaloacetate C-acetyltransferase [(pro-S)-carboxymethyl-forming, ADP-phosphorylating] (R00352), EC 2.3.3.8
   Adenosine 5-triphosphate + Coenzyme A + Citrate -> Adenosine 5-diphosphate + Orthophosphate + [FA0705] CoA 2:0 [Acetyl coenzyme A] + Oxaloacetate  (chloroplast)
   Note: Imported from aragem model, gpr from Uniprot

MetaCyc:sulfite oxidation IV (sulfite oxidase)
1. sulfite:oxygen oxidoreductase (R00533), EC 1.8.3.1
   H2O, water + O2, oxygen + Sulfite -> Hydrogen peroxide + Sulfate  (chloroplast)
   Note: Imported from aragem model, gpr from Uniprot

MetaCyc:1D-myo-inositol hexakisphosphate biosynthesis III (Spirodela polyrrhiza)
1. 1D-myo-inositol-3-phosphate lyase (isomerizing) (R07324), EC 5.5.1.4
   D-Glucose 6-phosphate -> 1D-myo-Inositol 3-phosphate  (chloroplast)
2. ATP:1D-myo-inositol 3-phosphotransferase; (R07279), EC 2.7.1.64
   Adenosine 5-triphosphate + H+, proton + myo-Inositol -> Adenosine 5-diphosphate + 1D-myo-Inositol 3-phosphate  (chloroplast)
   Note: Evidence and GPR from Uniprot or BRENDA

MetaCyc:pyrimidine deoxyribonucleosides salvage
1. deoxycytidine aminohydrolase (R02485), EC 3.5.4.5
   H2O, water + H+, proton + Deoxycytidine -> Ammonia + Deoxyuridine  (chloroplast)
   Note: Evidence and GPR from Uniprot or BRENDA
2. ATP:deoxyuridine 5'-phosphotransferase (R02099), EC 2.7.1.145, 2.7.1.21
   Adenosine 5-triphosphate + H+, proton + Deoxyuridine -> Adenosine 5-diphosphate + dUMP  (chloroplast)
   Note: Imported from aragem model, gpr from Uniprot

Benzoate degradation
1. acetaldehyde:NAD+ oxidoreductase (CoA-acetylating) (R00228), EC 1.2.1.10
   Nicotinamide adenine dinucleotide + Coenzyme A + Acetaldehyde <-> Nicotinamide adenine dinucleotide - reduced + [FA0705] CoA 2:0 [Acetyl coenzyme A] + H+, proton  (chloroplast)
   Note: Imported from aragem model, gpr from Uniprot

Degradation of aromatic compounds
1. acetaldehyde:NAD+ oxidoreductase (CoA-acetylating) (R00228), EC 1.2.1.10
   Nicotinamide adenine dinucleotide + Coenzyme A + Acetaldehyde <-> Nicotinamide adenine dinucleotide - reduced + [FA0705] CoA 2:0 [Acetyl coenzyme A] + H+, proton  (chloroplast)
   Note: Imported from aragem model, gpr from Uniprot

Dioxin degradation
1. acetaldehyde:NAD+ oxidoreductase (CoA-acetylating) (R00228), EC 1.2.1.10
   Nicotinamide adenine dinucleotide + Coenzyme A + Acetaldehyde <-> Nicotinamide adenine dinucleotide - reduced + [FA0705] CoA 2:0 [Acetyl coenzyme A] + H+, proton  (chloroplast)
   Note: Imported from aragem model, gpr from Uniprot

Xylene degradation
1. acetaldehyde:NAD+ oxidoreductase (CoA-acetylating) (R00228), EC 1.2.1.10
   Nicotinamide adenine dinucleotide + Coenzyme A + Acetaldehyde <-> Nicotinamide adenine dinucleotide - reduced + [FA0705] CoA 2:0 [Acetyl coenzyme A] + H+, proton  (chloroplast)
   Note: Imported from aragem model, gpr from Uniprot

Ascorbate and aldarate metabolism
1. glutathione:dehydroascorbate oxidoreductase (R01108), EC 1.8.5.1
   2 Glutathione + Dehydroascorbate -> Ascorbate + Glutathione disulfide  (chloroplast)
   Genes: At5g16710
   Note: Imported from aragem model, gpr from Uniprot
2. L-ascorbate:oxygen oxidoreductase (R00068), EC 1.10.3.3
   O2, oxygen + 2 Ascorbate -> 2 H2O, water + 2 Dehydroascorbate  (chloroplast)
   Note: Imported from aragem model, gpr from Uniprot

MetaCyc:L-alanine degradation II (to D-lactate)
1. L-glutamate:NAD+ oxidoreductase (deaminating) (R00243), EC 1.4.1.14, 1.4.1.2, 1.4.1.3
   H2O, water + Nicotinamide adenine dinucleotide + Glutamate <-> Nicotinamide adenine dinucleotide - reduced + Ammonia + alpha-Ketoglutarate, 2-Oxoglutarate + H+, proton  (chloroplast)
   Genes: At5g53460
   Note: Imported from aragem model, gpr from Uniprot

MetaCyc:L-glutamate degradation I
1. L-glutamate:NAD+ oxidoreductase (deaminating) (R00243), EC 1.4.1.14, 1.4.1.2, 1.4.1.3
   H2O, water + Nicotinamide adenine dinucleotide + Glutamate <-> Nicotinamide adenine dinucleotide - reduced + Ammonia + alpha-Ketoglutarate, 2-Oxoglutarate + H+, proton  (chloroplast)
   Genes: At5g53460
   Note: Imported from aragem model, gpr from Uniprot

MetaCyc:phytochromobilin biosynthesis
1. protoheme,reduced ferredoxin:oxygen oxidoreductase (alpha-methene-oxidizing, hydroxylating) (R11579), EC 1.14.15.20
   3 O2, oxygen + 8 H+, proton + 6 Reduced ferredoxin + Heme -> 3 H2O, water + 6 Oxidized ferredoxin + Fe2+ + CO + Biliverdin  (chloroplast)
   Note: Imported from aragem model, gpr from Uniprot
2. (3Z)-phytochromobilin:ferredoxin oxidoreductase (R03678), EC 1.3.7.4
   4 H+, proton + 2 Reduced ferredoxin + Biliverdin -> 2 Oxidized ferredoxin + (3Z)-Phytochromobilin  (chloroplast)
   Genes: At3g09150
   Note: Evidence and GPR from Uniprot or BRENDA

Tryptophan metabolism
1. acetyl-CoA:aralkylamine N-acetyltransferase (R02911), EC 2.3.1.87
   [FA0705] CoA 2:0 [Acetyl coenzyme A] + Serotonin -> Coenzyme A + N-Acetylserotonin  (chloroplast)
   Genes: At1g26220 or At1g32070
   Note: Imported from aragem model, gpr from Uniprot

MetaCyc:monoterpene biosynthesis
1. geranyl-diphosphate diphosphate-lyase [cyclizing; (4S)-limonene-forming] (R02013), EC 4.2.3.16
   Geranyl_diphosphate -> Diphosphate, Pyrophosphate + (S)-Limonene  (chloroplast)
   Note: Imported from aragem model, gpr from Uniprot

Monoterpenoid biosynthesis
1. geranyl-diphosphate diphosphate-lyase [cyclizing; (4S)-limonene-forming] (R02013), EC 4.2.3.16
   Geranyl_diphosphate -> Diphosphate, Pyrophosphate + (S)-Limonene  (chloroplast)
   Note: Imported from aragem model, gpr from Uniprot
2. geranyl-diphosphate diphosphate-lyase [(3S)-linalool-forming] (R07631), EC 4.2.3.25
   H2O, water + Geranyl_diphosphate -> Diphosphate, Pyrophosphate + (+)-Linalool  (chloroplast)
   Genes: At1g61680
   Note: Evidence and GPR from Uniprot or BRENDA

MetaCyc:ent-kaurene biosynthesis I
1. ent-copalyl-diphosphate diphosphate-lyase (R05092), EC 4.2.3.19
   ent-Copalyl diphosphate -> Diphosphate, Pyrophosphate + 3 H+, proton + ent-Kaurene  (chloroplast)
   Genes: At1g79460
   Note: Imported from aragem model, gpr from Uniprot
2. ent-copalyl-diphosphate lyase (R02068), EC 5.5.1.13
   3 H+, proton + Geranylgeranyl_diphosphate -> ent-Copalyl diphosphate  (chloroplast)
   Genes: At4g02780
   Note: Imported from aragem model, gpr from Uniprot

MetaCyc:D-serine degradation
1. R11100, EC 4.1.99.1, 4.1.99.2, 4.3.1.17, 4.3.3.8
   Dehydroalanine -> 2-Iminopropanoate  (chloroplast)
   Note: Evidence and GPR from Uniprot or BRENDA
2. 2-iminopropanoate aminohydrolase (R11099), EC 3.5.99.10, 4.1.99.1, 4.1.99.2, 4.3.1.17
   H2O, water + 2-Iminopropanoate -> Ammonia + Pyruvate  (chloroplast)
   Note: Evidence and GPR from Uniprot or BRENDA

MetaCyc:NADH repair (eukaryotes)
1. (6S)-6beta-hydroxy-1,4,5,6-tetrahydronicotinamide-adenine dinucleotide hydro-lyase (ATP-hydrolysing, NADH-forming) (R00129), EC 4.2.1.93
   Adenosine 5-triphosphate + (6S)-6beta-Hydroxy-1,4,5,6-tetrahydronicotinamide-adenine dinucleotide -> Nicotinamide adenine dinucleotide - reduced + Adenosine 5-diphosphate + Orthophosphate + 3 H+, proton  (chloroplast)
   Genes: At5g19150
   Note: Evidence and GPR from Uniprot or BRENDA

MetaCyc:NADPH repair (eukaryotes)
1. (6S)-6beta-hydroxy-1,4,5,6-tetrahydronicotinamide-adenine-dinucleotide-phosphate hydro-lyase (ATP-hydrolysing; NADPH-forming) (R10288), EC 4.2.1.93
   Adenosine 5-triphosphate + (6S)-6beta-Hydroxy-1,4,5,6-tetrahydronicotinamide-adenine dinucleotide phosphate -> Nicotinamide adenine dinucleotide phosphate - reduced + Adenosine 5-diphosphate + Orthophosphate + H+, proton  (chloroplast)
   Genes: At5g19150
   Note: Evidence and GPR from Uniprot or BRENDA

MetaCyc:L-methionine degradation I (to L-homocysteine)
1. ATP:L-methionine S-adenosyltransferase (R00177), EC 2.5.1.6
   H2O, water + Adenosine 5-triphosphate + L-Methionine -> Orthophosphate + Diphosphate, Pyrophosphate + S-Adenosylmethionine  (chloroplast)
   Note: Evidence and GPR from Uniprot or BRENDA
2. S-adenosyl-L-homocysteine hydrolase (R00192), EC 3.13.2.1
   H2O, water + Adenosylhomocysteine -> Homocysteine + Adenosine  (chloroplast)
   Note: Evidence and GPR from Uniprot or BRENDA

MetaCyc:S-adenosyl-L-methionine biosynthesis
1. ATP:L-methionine S-adenosyltransferase (R00177), EC 2.5.1.6
   H2O, water + Adenosine 5-triphosphate + L-Methionine -> Orthophosphate + Diphosphate, Pyrophosphate + S-Adenosylmethionine  (chloroplast)
   Note: Evidence and GPR from Uniprot or BRENDA

MetaCyc:ethene biosynthesis I (plants)
1. ATP:L-methionine S-adenosyltransferase (R00177), EC 2.5.1.6
   H2O, water + Adenosine 5-triphosphate + L-Methionine -> Orthophosphate + Diphosphate, Pyrophosphate + S-Adenosylmethionine  (chloroplast)
   Note: Evidence and GPR from Uniprot or BRENDA

MetaCyc:adenine and adenosine salvage VI
1. ATP:adenosine 5'-phosphotransferase (R00185), EC 2.7.1.20
   Adenosine 5-triphosphate + Adenosine -> Adenosine 5-diphosphate + Adenosine 5-monophosphate + H+, proton  (chloroplast)
   Note: Evidence and GPR from Uniprot or BRENDA

MetaCyc:UTP and CTP dephosphorylation I
1. cytidine-5'-monophosphate phosphohydrolase (R00511), EC 3.1.3.5, 3.1.3.91
   H2O, water + Cytidine 5-monophosphate -> Orthophosphate + Cytidine  (chloroplast)
   Note: Evidence and GPR from Uniprot or BRENDA
2. uridine 5'-monophosphate phosphohydrolase (R00963), EC 3.1.3.5
   H2O, water + Uridine 5-phosphate -> Orthophosphate + Uridine  (chloroplast)
   Note: Evidence and GPR from Uniprot or BRENDA

MetaCyc:L-ornithine biosynthesis II
1. L-ornithine:2-oxo-acid aminotransferase (R00667), EC 2.6.1.13
   alpha-Ketoglutarate, 2-Oxoglutarate + L-Ornithine + H+, proton <-> Glutamate + L-glutamic  (chloroplast)
   Note: Evidence and GPR from Uniprot or BRENDA

MetaCyc:adenosine nucleotides degradation I
1. AMP aminohydrolase (R00181), EC 3.5.4.17, 3.5.4.6
   H2O, water + Adenosine 5-monophosphate + H+, proton -> Ammonia + Inosine 5-Monophosphate  (chloroplast)
   Note: Evidence and GPR from Uniprot or BRENDA
2. IMP:NAD+ oxidoreductase (R01130), EC 1.1.1.205
   H2O, water + Nicotinamide adenine dinucleotide + H+, proton + Inosine 5-Monophosphate <-> Nicotinamide adenine dinucleotide - reduced + Xanthosine 5'-phosphate  (chloroplast)
   Note: Evidence and GPR from Uniprot or BRENDA

MetaCyc:guanosine nucleotides degradation I
1. guanosine 5'-monophosphate phosphohydrolase (R01227), EC 3.1.3.5
   H2O, water + GMP -> Orthophosphate + 2 H+, proton + Guanosine  (chloroplast)
   Note: Evidence and GPR from Uniprot or BRENDA

MetaCyc:guanosine nucleotides degradation II
1. guanosine 5'-monophosphate phosphohydrolase (R01227), EC 3.1.3.5
   H2O, water + GMP -> Orthophosphate + 2 H+, proton + Guanosine  (chloroplast)
   Note: Evidence and GPR from Uniprot or BRENDA

MetaCyc:hexaprenyl diphosphate biosynthesis
1. (2E,6E)-farnesyl-diphosphate:isopentenyl-diphosphate farnesyltranstransferase (adding 3 isopentenyl units) (R09245), EC 2.5.1.83
   3 H+, proton + 3 [PR0101] Isopentenyl_diphosphate + [PR010301] trans_trans-Farnesyl_diphosphate -> 3 Diphosphate, Pyrophosphate + all-trans-Hexaprenyl diphosphate  (chloroplast)
   Note: Evidence and GPR from Uniprot or BRENDA

MetaCyc:heptaprenyl diphosphate biosynthesis
1. (2E,6E)-farnesyl-diphosphate:isopentenyl-diphosphate farnesyltranstransferase (adding 4 isopentenyl units) (R09247), EC 2.5.1.30
   3 H+, proton + 4 [PR0101] Isopentenyl_diphosphate + [PR010301] trans_trans-Farnesyl_diphosphate -> 4 Diphosphate, Pyrophosphate + all-trans-Heptaprenyl diphosphate  (chloroplast)
   Note: Evidence and GPR from Uniprot or BRENDA

MetaCyc:plastoquinol-9 biosynthesis I
1. 4-hydroxyphenylpyruvate:oxygen oxidoreductase (hydroxylating,decarboxylating); 1.13.11.27 (R02521)
   O2, oxygen + 3-(4-Hydroxyphenyl)pyruvate -> CO2, carbon dioxide + Homogentisate  (chloroplast)
   Genes: At1g06570

MetaCyc:octaprenyl diphosphate biosynthesis
1. (2E,6E)-farnesyl-diphosphate:isopentenyl-diphosphate farnesyltranstransferase (adding 5 isopentenyl units) (R09248), EC 2.5.1.90
   3 H+, proton + 5 [PR0101] Isopentenyl_diphosphate + [PR010301] trans_trans-Farnesyl_diphosphate -> 5 Diphosphate, Pyrophosphate + all-trans-Octaprenyl diphosphate  (chloroplast)
   Note: Evidence and GPR from Uniprot or BRENDA

MetaCyc:pyrimidine deoxyribonucleotides dephosphorylation
1. dUTP nucleotidohydrolase (R02100), EC 3.6.1.23
   H2O, water + H+, proton + dUTP -> Diphosphate, Pyrophosphate + dUMP  (chloroplast)
   Note: Evidence and GPR from Uniprot or BRENDA

MetaCyc:pyrimidine ribonucleosides salvage II
1. cytidine aminohydrolase (R01878), EC 3.5.4.5
   H2O, water + H+, proton + Cytidine -> Ammonia + Uridine  (chloroplast)
   Note: Evidence and GPR from Uniprot or BRENDA

MetaCyc:urea degradation II
1. urea amidohydrolase (R00131), EC 3.5.1.5
   H2O, water + 2 H+, proton + Urea -> CO2, carbon dioxide + 2 Ammonia  (chloroplast)
   Note: Evidence and GPR from Uniprot or BRENDA

MetaCyc:pseudouridine degradation
1. ATP:pseudouridine 5'-phosphotransferase (R03315), EC 2.7.1.83
   Adenosine 5-triphosphate + H+, proton + Pseudouridine -> Adenosine 5-diphosphate + Pseudouridine 5'-phosphate  (chloroplast)
   Note: Evidence and GPR from Uniprot or BRENDA
2. uracil hydro-lyase (adding D-ribose 5-phosphate;pseudouridine-5'-phosphate-forming) (R01055), EC 4.2.1.70
   2 H+, proton + Uracil + D-Ribose 5-phosphate <-> H2O, water + Pseudouridine 5'-phosphate  (chloroplast)
   Note: Evidence and GPR from Uniprot or BRENDA

MetaCyc:GDP-L-fucose biosynthesis I (from GDP-D-mannose)
1. GDP-alpha-D-mannose 4,6-hydro-lyase (GDP-4-dehydro-alpha-D-rhamnose-forming); (R00888), EC 4.2.1.47
   GDP-mannose -> H2O, water + GDP-4-dehydro-6-deoxy-D-mannose  (chloroplast)
   Genes: At5g66280
   Note: Evidence and GPR from Uniprot or BRENDA

MetaCyc:L-asparagine degradation I
1. L-asparagine amidohydrolase (R00485), EC 3.5.1.1, 3.5.1.38, 3.5.5.4
   H2O, water + L-Asparagine -> Ammonia + Aspartate  (chloroplast)
   Note: Evidence and GPR from Uniprot or BRENDA

MetaCyc:guanine and guanosine salvage III
1. ATP:guanosine 5'-phosphotransferase (R01228), EC 2.7.1.73
   Adenosine 5-triphosphate + H+, proton + Guanosine -> Adenosine 5-diphosphate + GMP  (chloroplast)
   Note: Evidence and GPR from Uniprot or BRENDA

MetaCyc:4-aminobutanoate degradation I
1. succinate-semialdehyde:NAD+ oxidoreductase (R00713), EC 1.2.1.16, 1.2.1.24
   H2O, water + Nicotinamide adenine dinucleotide + Succinate semialdehyde -> Nicotinamide adenine dinucleotide - reduced + H+, proton + Succinate  (chloroplast)
   Note: Evidence and GPR from Uniprot or BRENDA
2. 4-aminobutanoate:2-oxoglutarate aminotransferase (R01648), EC 2.6.1.19
   alpha-Ketoglutarate, 2-Oxoglutarate + H+, proton + 4-Aminobutanoate <-> Glutamate + Succinate semialdehyde  (chloroplast)
   Note: Evidence and GPR from Uniprot or BRENDA

MetaCyc:4-aminobutanoate degradation IV
1. succinate-semialdehyde:NAD+ oxidoreductase (R00713), EC 1.2.1.16, 1.2.1.24
   H2O, water + Nicotinamide adenine dinucleotide + Succinate semialdehyde -> Nicotinamide adenine dinucleotide - reduced + H+, proton + Succinate  (chloroplast)
   Note: Evidence and GPR from Uniprot or BRENDA

Tyrosine metabolism
1. succinate-semialdehyde:NAD+ oxidoreductase (R00713), EC 1.2.1.16, 1.2.1.24
   H2O, water + Nicotinamide adenine dinucleotide + Succinate semialdehyde -> Nicotinamide adenine dinucleotide - reduced + H+, proton + Succinate  (chloroplast)
   Note: Evidence and GPR from Uniprot or BRENDA

MetaCyc:cyanide degradation
1. L-cysteine hydrogen-sulfide-lyase (adding HCN) (R03524), EC 4.4.1.9
   Cysteine + Hydrogen cyanide <-> H+, proton + Hydrosulfide + 3-Cyano-L-alanine  (chloroplast)
   Note: Evidence and GPR from Uniprot or BRENDA

MetaCyc:cyanide detoxification I
1. L-cysteine hydrogen-sulfide-lyase (adding HCN) (R03524), EC 4.4.1.9
   Cysteine + Hydrogen cyanide <-> H+, proton + Hydrosulfide + 3-Cyano-L-alanine  (chloroplast)
   Note: Evidence and GPR from Uniprot or BRENDA
2. L-asparagine hydro-lyase (3-cyanoalanine-forming) (R01267), EC 3.5.5.4, 4.2.1.65
   H2O, water + 3-Cyano-L-alanine -> L-Asparagine  (chloroplast)
   Note: Evidence and GPR from Uniprot or BRENDA

MetaCyc:D-mannose degradation I
1. D-mannose-6-phosphate aldose-ketose-isomerase (R00772), EC 5.3.1.8
   2 H+, proton + D-Mannose 6-phosphate <-> D-Fructose 6-phosphate  (chloroplast)
   Note: Evidence and GPR from Uniprot or BRENDA

MetaCyc:mannitol biosynthesis
1. D-mannose-6-phosphate aldose-ketose-isomerase (R00772), EC 5.3.1.8
   2 H+, proton + D-Mannose 6-phosphate <-> D-Fructose 6-phosphate  (chloroplast)
   Note: Evidence and GPR from Uniprot or BRENDA

MetaCyc:mannitol degradation II
1. D-mannose-6-phosphate aldose-ketose-isomerase (R00772), EC 5.3.1.8
   2 H+, proton + D-Mannose 6-phosphate <-> D-Fructose 6-phosphate  (chloroplast)
   Note: Evidence and GPR from Uniprot or BRENDA

MetaCyc:glycerol degradation I
1. ATP:glycerol 3-phosphotransferase (R00847), EC 2.7.1.30
   Adenosine 5-triphosphate + Glycerol <-> Adenosine 5-diphosphate + H+, proton + sn-Glycerol 3-phosphate  (chloroplast)
   Note: Evidence and GPR from Uniprot or BRENDA

MetaCyc:L-serine biosynthesis II
1. L-serine:pyruvate aminotransferase (R00585), EC 2.6.1.51
   Pyruvate + Serine + H+, proton <-> L-Alanine + Hydroxypyruvate  (chloroplast)
   Note: Evidence and GPR from Uniprot or BRENDA

MetaCyc:glycine biosynthesis
1. L-threonine acetaldehyde-lyase (glycine-forming) (R00751), EC 4.1.2.48, 4.1.2.5
   L-Threonine <-> Glycine + Acetaldehyde  (chloroplast)
   Note: Evidence and GPR from Uniprot or BRENDA

Propanoate metabolism
1. malonyl-CoA carboxy-lyase (acetyl-CoA-forming) (R00233), EC 4.1.1.9
   H+, proton + [FA0705] CoA 3:1;O2 [Malonyl-Coenzyme A] -> CO2, carbon dioxide + [FA0705] CoA 2:0 [Acetyl coenzyme A]  (chloroplast)
   Note: Evidence and GPR from Uniprot or BRENDA